One subsystem of Gut microbiome atlas model msp_0275, a genome-scale metabolic model of Prevotella stercorea (metagenomic species pangenome msp_0275): 3 reactions.
The model file names no subsystems; reactions are grouped by the subsystem or pathway that their identifiers have in BiGG, VMH, KEGG or MetaCyc, so a group may be only a fragment of its pathway.

- H2O + NADP + 2,4-Diaminopentanoate ⇌ NADPH + NH3 + H+ + 2-Amino-4-oxopentanoate in the cytosol. D-threo-2,4-diaminopentanoate:NADP+ oxidoreductase(phosphorylating) (EC 1.2.1.12, 1.4.1.12), no gene assigned.
- D-Ornithine + 2-Oxo acid ⇌ H+ + 2-Oxo-5-aminovalerate + D-Amino acid in the cytosol. D-Ornithine:2-oxoglutarate aminotransferase (EC 2.6.1.21), no gene assigned.
- D-Arginine + 2-Oxo acid ⇌ H+ + 2-Oxo-5-guanidinopentanoate + D-Amino acid in the cytosol. D-Arginine:2-oxoglutarate aminotransferase (EC 2.6.1.21), no gene assigned.

Subsystem: D-Arginine and D-ornithine metabolism